One subsystem of 16bestgem Thalassiosira pseudonana, a genome-scale metabolic model of Thalassiosira pseudonana: 6 reactions and 9 genes.

- L-aspartate + dioxygen -> H+ + 2-iminosuccinate + hydrogen peroxide in the cytosol. l-aspartate oxidase, encoded by THAPSDRAFT_270145.
- 2-iminosuccinate + glycerone phosphate -> quinolinate + 2 H2O + phosphate in the cytosol. quinolinate synthetase, encoded by THAPSDRAFT_261991 and THAPSDRAFT_bd1808 and THAPSDRAFT_bd1793.
- 5-phospho-α-D-ribose 1-diphosphate + quinolinate + 2 H+ -> β-nicotinate D-ribonucleotide + diphosphate + CO2 in the cytosol. nicotinate-nucleotide pyrophosphorylase, encoded by (THAPSDRAFT_36964) or (THAPSDRAFT_268929).
- β-nicotinate D-ribonucleotide + ATP + H+ -> nicotinate adenine dinucleotide + diphosphate in the cytosol. ATP:nicotinamide-nucleotide adenylyltransferase, encoded by (THAPSDRAFT_19541) or (THAPSDRAFT_38925).
- ATP + nicotinate adenine dinucleotide + L-glutamine + H2O -> H+ + L-glutamate + AMP + diphosphate + NAD+ in the cytosol. glutamine-dependent NAD(+) synthetase, encoded by THAPS_269255.
- ammonium + ATP + nicotinate adenine dinucleotide -> H+ + AMP + diphosphate + NAD+ in the cytosol. Deamino-NAD+:ammonia ligase (AMP-forming), encoded by THAPS_269255.

Subsystem: NAD de novo biosynthesis I (from aspartate)